Model Exported from COBRA Toolbox (emilpaulitz/PCM): Water-water cycle (part 11 of 57)
Organism: an organism or community that the file does not name
1323 reactions and 61 genes.

249. photosystem II, EC 1.10.3.9
   2 H2O, water [chloroplast] + 4 H+, proton [chloroplast] + 4 Photon [chloroplast] + 2 Plastoquinone-9 [chloroplast] + 0.00851752 prot_G00277 [chloroplast] + 0.00847227 prot_G00279 [chloroplast] + 0.0043989 prot_G00287 [chloroplast] + 0.00585607 prot_G00307 [chloroplast] + 0.00411388 prot_G00566 [chloroplast] + 0.00354605 prot_G00567 [chloroplast] + 0.0105903 prot_G00714 [chloroplast] + 0.00334461 prot_G00915 [chloroplast] + 0.00747528 prot_G01159 [chloroplast] + 0.00340117 prot_G01626 [chloroplast] + 0.011025 prot_G01648 [chloroplast] + 0.0266649 prot_G01705 [chloroplast] + 0.0170967 prot_G01706 [chloroplast] + 0.0114665 prot_G01724 [chloroplast] + 0.00342562 prot_P56779 [chloroplast] + 0.00150243 prot_P56781 [chloroplast] + 0.0025454 prot_P56782 [chloroplast] + 0.00239724 prot_P56790 [chloroplast] + 0.00163125 prot_P60129 [chloroplast] + 0.00139477 prot_P61839 [chloroplast] + 0.00161446 prot_P62095 [chloroplast] + 0.00152104 prot_P62100 [chloroplast] + 0.00138054 prot_P62109 [chloroplast] + 0.00172321 prot_P62113 [chloroplast] → O2, oxygen [chloroplast] + 4 H+, proton [thylakoidLumen] + 2 Plastoquinol-9 [chloroplast]
   Genes: ATTaz_0_CG10190 and ATTaz_0_CG10310 and ATTaz_0_CG10360 and ATTaz_0_CG10710 and ATTaz_0_CG10990 and ATTaz_0_1G15460 and ATTaz_0_1G42060 and ATTaz_0_1G59500 and ATTaz_0_1G70150 and ATTaz_0_2G13910 and ATTaz_0_2G29660 and ATTaz_0_3G30370 and ATTaz_0_3G46400 and ATTaz_0_4G14310 and AtCg00070 and AtCg00080 and AtCg00220 and AtCg00300 and AtCg00550 and AtCg00560 and AtCg00570 and AtCg00580 and AtCg00690 and AtCg00700

250. photosystem II, EC 1.10.3.9
   2 H2O, water [chloroplast] + 4 H+, proton [chloroplast] + 4 Photon [chloroplast] + 2 Plastoquinone-9 [chloroplast] + 0.00851752 prot_G00277 [chloroplast] + 0.00847227 prot_G00279 [chloroplast] + 0.0043989 prot_G00287 [chloroplast] + 0.00585607 prot_G00307 [chloroplast] + 0.00411388 prot_G00566 [chloroplast] + 0.00354605 prot_G00567 [chloroplast] + 0.0105903 prot_G00714 [chloroplast] + 0.00334461 prot_G00915 [chloroplast] + 0.00747528 prot_G01159 [chloroplast] + 0.0170967 prot_G01589 [chloroplast] + 0.011025 prot_G01648 [chloroplast] + 0.00340117 prot_G01683 [chloroplast] + 0.0266649 prot_G01705 [chloroplast] + 0.0114665 prot_G01724 [chloroplast] + 0.00342562 prot_P56779 [chloroplast] + 0.00150243 prot_P56781 [chloroplast] + 0.0025454 prot_P56782 [chloroplast] + 0.00239724 prot_P56790 [chloroplast] + 0.00163125 prot_P60129 [chloroplast] + 0.00139477 prot_P61839 [chloroplast] + 0.00161446 prot_P62095 [chloroplast] + 0.00152104 prot_P62100 [chloroplast] + 0.00138054 prot_P62109 [chloroplast] + 0.00172321 prot_P62113 [chloroplast] → O2, oxygen [chloroplast] + 4 H+, proton [thylakoidLumen] + 2 Plastoquinol-9 [chloroplast]
   Genes: ATTaz_0_CG10190 and ATTaz_0_CG10310 and ATTaz_0_CG10360 and ATTaz_0_CG10700 and ATTaz_0_CG11000 and ATTaz_0_1G15460 and ATTaz_0_1G42060 and ATTaz_0_1G59500 and ATTaz_0_1G70150 and ATTaz_0_2G13910 and ATTaz_0_2G29660 and ATTaz_0_3G30370 and ATTaz_0_3G46400 and ATTaz_0_4G14310 and AtCg00070 and AtCg00080 and AtCg00220 and AtCg00300 and AtCg00550 and AtCg00560 and AtCg00570 and AtCg00580 and AtCg00690 and AtCg00700

251. photosystem II, EC 1.10.3.9
   2 H2O, water [chloroplast] + 4 H+, proton [chloroplast] + 4 Photon [chloroplast] + 2 Plastoquinone-9 [chloroplast] + 0.00851752 prot_G00277 [chloroplast] + 0.00847227 prot_G00279 [chloroplast] + 0.0043989 prot_G00287 [chloroplast] + 0.00585607 prot_G00307 [chloroplast] + 0.00411388 prot_G00566 [chloroplast] + 0.00354605 prot_G00567 [chloroplast] + 0.0105903 prot_G00714 [chloroplast] + 0.00334461 prot_G00915 [chloroplast] + 0.00747528 prot_G01159 [chloroplast] + 0.00340117 prot_G01583 [chloroplast] + 0.0170967 prot_G01589 [chloroplast] + 0.0118793 prot_G01703 [chloroplast] + 0.0266649 prot_G01705 [chloroplast] + 0.0114665 prot_G01724 [chloroplast] + 0.00342562 prot_P56779 [chloroplast] + 0.00150243 prot_P56781 [chloroplast] + 0.0025454 prot_P56782 [chloroplast] + 0.00239724 prot_P56790 [chloroplast] + 0.00163125 prot_P60129 [chloroplast] + 0.00139477 prot_P61839 [chloroplast] + 0.00161446 prot_P62095 [chloroplast] + 0.00152104 prot_P62100 [chloroplast] + 0.00138054 prot_P62109 [chloroplast] + 0.00172321 prot_P62113 [chloroplast] → O2, oxygen [chloroplast] + 4 H+, proton [thylakoidLumen] + 2 Plastoquinol-9 [chloroplast]
   Genes: ATTaz_0_CG10110 and ATTaz_0_CG10310 and ATTaz_0_CG10360 and ATTaz_0_CG10700 and ATTaz_0_CG11080 and ATTaz_0_1G15460 and ATTaz_0_1G42060 and ATTaz_0_1G59500 and ATTaz_0_1G70150 and ATTaz_0_2G13910 and ATTaz_0_2G29660 and ATTaz_0_3G30370 and ATTaz_0_3G46400 and ATTaz_0_4G14310 and AtCg00070 and AtCg00080 and AtCg00220 and AtCg00300 and AtCg00550 and AtCg00560 and AtCg00570 and AtCg00580 and AtCg00690 and AtCg00700

252. photosystem II, EC 1.10.3.9
   2 H2O, water [chloroplast] + 4 H+, proton [chloroplast] + 4 Photon [chloroplast] + 2 Plastoquinone-9 [chloroplast] + 0.00851752 prot_G00277 [chloroplast] + 0.00847227 prot_G00279 [chloroplast] + 0.0043989 prot_G00287 [chloroplast] + 0.00585607 prot_G00307 [chloroplast] + 0.00411388 prot_G00566 [chloroplast] + 0.00354605 prot_G00567 [chloroplast] + 0.0105903 prot_G00714 [chloroplast] + 0.00334461 prot_G00915 [chloroplast] + 0.00747528 prot_G01159 [chloroplast] + 0.0170967 prot_G01604 [chloroplast] + 0.011025 prot_G01648 [chloroplast] + 0.00340117 prot_G01676 [chloroplast] + 0.00884852 prot_G01678 [chloroplast] + 0.0266649 prot_G01705 [chloroplast] + 0.00342562 prot_P56779 [chloroplast] + 0.00150243 prot_P56781 [chloroplast] + 0.0025454 prot_P56782 [chloroplast] + 0.00239724 prot_P56790 [chloroplast] + 0.00163125 prot_P60129 [chloroplast] + 0.00139477 prot_P61839 [chloroplast] + 0.00161446 prot_P62095 [chloroplast] + 0.00152104 prot_P62100 [chloroplast] + 0.00138054 prot_P62109 [chloroplast] + 0.00172321 prot_P62113 [chloroplast] → O2, oxygen [chloroplast] + 4 H+, proton [thylakoidLumen] + 2 Plastoquinol-9 [chloroplast]
   Genes: ATTaz_0_CG10190 and ATTaz_0_CG10250 and ATTaz_0_CG10360 and ATTaz_0_CG10850 and ATTaz_0_CG10860 and ATTaz_0_1G15460 and ATTaz_0_1G42060 and ATTaz_0_1G59500 and ATTaz_0_1G70150 and ATTaz_0_2G13910 and ATTaz_0_2G29660 and ATTaz_0_3G30370 and ATTaz_0_3G46400 and ATTaz_0_4G14310 and AtCg00070 and AtCg00080 and AtCg00220 and AtCg00300 and AtCg00550 and AtCg00560 and AtCg00570 and AtCg00580 and AtCg00690 and AtCg00700

253. photosystem II, EC 1.10.3.9
   2 H2O, water [chloroplast] + 4 H+, proton [chloroplast] + 4 Photon [chloroplast] + 2 Plastoquinone-9 [chloroplast] + 0.00851752 prot_G00277 [chloroplast] + 0.00847227 prot_G00279 [chloroplast] + 0.0043989 prot_G00287 [chloroplast] + 0.00585607 prot_G00307 [chloroplast] + 0.00411388 prot_G00566 [chloroplast] + 0.00354605 prot_G00567 [chloroplast] + 0.0105903 prot_G00714 [chloroplast] + 0.00334461 prot_G00915 [chloroplast] + 0.00747528 prot_G01159 [chloroplast] + 0.0118793 prot_G01641 [chloroplast] + 0.00340117 prot_G01676 [chloroplast] + 0.00884852 prot_G01678 [chloroplast] + 0.0266649 prot_G01705 [chloroplast] + 0.0170967 prot_G01706 [chloroplast] + 0.00342562 prot_P56779 [chloroplast] + 0.00150243 prot_P56781 [chloroplast] + 0.0025454 prot_P56782 [chloroplast] + 0.00239724 prot_P56790 [chloroplast] + 0.00163125 prot_P60129 [chloroplast] + 0.00139477 prot_P61839 [chloroplast] + 0.00161446 prot_P62095 [chloroplast] + 0.00152104 prot_P62100 [chloroplast] + 0.00138054 prot_P62109 [chloroplast] + 0.00172321 prot_P62113 [chloroplast] → O2, oxygen [chloroplast] + 4 H+, proton [thylakoidLumen] + 2 Plastoquinol-9 [chloroplast]
   Genes: ATTaz_0_CG10050 and ATTaz_0_CG10250 and ATTaz_0_CG10360 and ATTaz_0_CG10860 and ATTaz_0_CG10990 and ATTaz_0_1G15460 and ATTaz_0_1G42060 and ATTaz_0_1G59500 and ATTaz_0_1G70150 and ATTaz_0_2G13910 and ATTaz_0_2G29660 and ATTaz_0_3G30370 and ATTaz_0_3G46400 and ATTaz_0_4G14310 and AtCg00070 and AtCg00080 and AtCg00220 and AtCg00300 and AtCg00550 and AtCg00560 and AtCg00570 and AtCg00580 and AtCg00690 and AtCg00700

254. photosystem II, EC 1.10.3.9
   2 H2O, water [chloroplast] + 4 H+, proton [chloroplast] + 4 Photon [chloroplast] + 2 Plastoquinone-9 [chloroplast] + 0.00851752 prot_G00277 [chloroplast] + 0.00847227 prot_G00279 [chloroplast] + 0.0043989 prot_G00287 [chloroplast] + 0.00585607 prot_G00307 [chloroplast] + 0.00411388 prot_G00566 [chloroplast] + 0.00354605 prot_G00567 [chloroplast] + 0.0105903 prot_G00714 [chloroplast] + 0.00334461 prot_G00915 [chloroplast] + 0.00747528 prot_G01159 [chloroplast] + 0.0170967 prot_G01604 [chloroplast] + 0.0118793 prot_G01641 [chloroplast] + 0.00884852 prot_G01678 [chloroplast] + 0.00340117 prot_G01683 [chloroplast] + 0.0266649 prot_G01705 [chloroplast] + 0.00342562 prot_P56779 [chloroplast] + 0.00150243 prot_P56781 [chloroplast] + 0.0025454 prot_P56782 [chloroplast] + 0.00239724 prot_P56790 [chloroplast] + 0.00163125 prot_P60129 [chloroplast] + 0.00139477 prot_P61839 [chloroplast] + 0.00161446 prot_P62095 [chloroplast] + 0.00152104 prot_P62100 [chloroplast] + 0.00138054 prot_P62109 [chloroplast] + 0.00172321 prot_P62113 [chloroplast] → O2, oxygen [chloroplast] + 4 H+, proton [thylakoidLumen] + 2 Plastoquinol-9 [chloroplast]
   Genes: ATTaz_0_CG10050 and ATTaz_0_CG10250 and ATTaz_0_CG10360 and ATTaz_0_CG10850 and ATTaz_0_CG11000 and ATTaz_0_1G15460 and ATTaz_0_1G42060 and ATTaz_0_1G59500 and ATTaz_0_1G70150 and ATTaz_0_2G13910 and ATTaz_0_2G29660 and ATTaz_0_3G30370 and ATTaz_0_3G46400 and ATTaz_0_4G14310 and AtCg00070 and AtCg00080 and AtCg00220 and AtCg00300 and AtCg00550 and AtCg00560 and AtCg00570 and AtCg00580 and AtCg00690 and AtCg00700

255. photosystem II, EC 1.10.3.9
   2 H2O, water [chloroplast] + 4 H+, proton [chloroplast] + 4 Photon [chloroplast] + 2 Plastoquinone-9 [chloroplast] + 0.00851752 prot_G00277 [chloroplast] + 0.00847227 prot_G00279 [chloroplast] + 0.0043989 prot_G00287 [chloroplast] + 0.00585607 prot_G00307 [chloroplast] + 0.00411388 prot_G00566 [chloroplast] + 0.00354605 prot_G00567 [chloroplast] + 0.0105903 prot_G00714 [chloroplast] + 0.00334461 prot_G00915 [chloroplast] + 0.00747528 prot_G01159 [chloroplast] + 0.00340117 prot_G01583 [chloroplast] + 0.0170967 prot_G01597 [chloroplast] + 0.011025 prot_G01648 [chloroplast] + 0.0266649 prot_G01705 [chloroplast] + 0.0114665 prot_G01724 [chloroplast] + 0.00342562 prot_P56779 [chloroplast] + 0.00150243 prot_P56781 [chloroplast] + 0.0025454 prot_P56782 [chloroplast] + 0.00239724 prot_P56790 [chloroplast] + 0.00163125 prot_P60129 [chloroplast] + 0.00139477 prot_P61839 [chloroplast] + 0.00161446 prot_P62095 [chloroplast] + 0.00152104 prot_P62100 [chloroplast] + 0.00138054 prot_P62109 [chloroplast] + 0.00172321 prot_P62113 [chloroplast] → O2, oxygen [chloroplast] + 4 H+, proton [thylakoidLumen] + 2 Plastoquinol-9 [chloroplast]
   Genes: ATTaz_0_CG10190 and ATTaz_0_CG10310 and ATTaz_0_CG10360 and ATTaz_0_CG10560 and ATTaz_0_CG11080 and ATTaz_0_1G15460 and ATTaz_0_1G42060 and ATTaz_0_1G59500 and ATTaz_0_1G70150 and ATTaz_0_2G13910 and ATTaz_0_2G29660 and ATTaz_0_3G30370 and ATTaz_0_3G46400 and ATTaz_0_4G14310 and AtCg00070 and AtCg00080 and AtCg00220 and AtCg00300 and AtCg00550 and AtCg00560 and AtCg00570 and AtCg00580 and AtCg00690 and AtCg00700

256. photosystem II, EC 1.10.3.9
   2 H2O, water [chloroplast] + 4 H+, proton [chloroplast] + 4 Photon [chloroplast] + 2 Plastoquinone-9 [chloroplast] + 0.00851752 prot_G00277 [chloroplast] + 0.00847227 prot_G00279 [chloroplast] + 0.0043989 prot_G00287 [chloroplast] + 0.00585607 prot_G00307 [chloroplast] + 0.00411388 prot_G00566 [chloroplast] + 0.00354605 prot_G00567 [chloroplast] + 0.0105903 prot_G00714 [chloroplast] + 0.00334461 prot_G00915 [chloroplast] + 0.00747528 prot_G01159 [chloroplast] + 0.00340117 prot_G01626 [chloroplast] + 0.011025 prot_G01648 [chloroplast] + 0.00884852 prot_G01678 [chloroplast] + 0.0266649 prot_G01705 [chloroplast] + 0.0170967 prot_G01706 [chloroplast] + 0.00342562 prot_P56779 [chloroplast] + 0.00150243 prot_P56781 [chloroplast] + 0.0025454 prot_P56782 [chloroplast] + 0.00239724 prot_P56790 [chloroplast] + 0.00163125 prot_P60129 [chloroplast] + 0.00139477 prot_P61839 [chloroplast] + 0.00161446 prot_P62095 [chloroplast] + 0.00152104 prot_P62100 [chloroplast] + 0.00138054 prot_P62109 [chloroplast] + 0.00172321 prot_P62113 [chloroplast] → O2, oxygen [chloroplast] + 4 H+, proton [thylakoidLumen] + 2 Plastoquinol-9 [chloroplast]
   Genes: ATTaz_0_CG10190 and ATTaz_0_CG10250 and ATTaz_0_CG10360 and ATTaz_0_CG10710 and ATTaz_0_CG10990 and ATTaz_0_1G15460 and ATTaz_0_1G42060 and ATTaz_0_1G59500 and ATTaz_0_1G70150 and ATTaz_0_2G13910 and ATTaz_0_2G29660 and ATTaz_0_3G30370 and ATTaz_0_3G46400 and ATTaz_0_4G14310 and AtCg00070 and AtCg00080 and AtCg00220 and AtCg00300 and AtCg00550 and AtCg00560 and AtCg00570 and AtCg00580 and AtCg00690 and AtCg00700

257. photosystem II, EC 1.10.3.9
   2 H2O, water [chloroplast] + 4 H+, proton [chloroplast] + 4 Photon [chloroplast] + 2 Plastoquinone-9 [chloroplast] + 0.00851752 prot_G00277 [chloroplast] + 0.00847227 prot_G00279 [chloroplast] + 0.0043989 prot_G00287 [chloroplast] + 0.00585607 prot_G00307 [chloroplast] + 0.00411388 prot_G00566 [chloroplast] + 0.00354605 prot_G00567 [chloroplast] + 0.0105903 prot_G00714 [chloroplast] + 0.00334461 prot_G00915 [chloroplast] + 0.00747528 prot_G01159 [chloroplast] + 0.0170967 prot_G01589 [chloroplast] + 0.011025 prot_G01648 [chloroplast] + 0.00884852 prot_G01678 [chloroplast] + 0.00340117 prot_G01683 [chloroplast] + 0.0266649 prot_G01705 [chloroplast] + 0.00342562 prot_P56779 [chloroplast] + 0.00150243 prot_P56781 [chloroplast] + 0.0025454 prot_P56782 [chloroplast] + 0.00239724 prot_P56790 [chloroplast] + 0.00163125 prot_P60129 [chloroplast] + 0.00139477 prot_P61839 [chloroplast] + 0.00161446 prot_P62095 [chloroplast] + 0.00152104 prot_P62100 [chloroplast] + 0.00138054 prot_P62109 [chloroplast] + 0.00172321 prot_P62113 [chloroplast] → O2, oxygen [chloroplast] + 4 H+, proton [thylakoidLumen] + 2 Plastoquinol-9 [chloroplast]
   Genes: ATTaz_0_CG10190 and ATTaz_0_CG10250 and ATTaz_0_CG10360 and ATTaz_0_CG10700 and ATTaz_0_CG11000 and ATTaz_0_1G15460 and ATTaz_0_1G42060 and ATTaz_0_1G59500 and ATTaz_0_1G70150 and ATTaz_0_2G13910 and ATTaz_0_2G29660 and ATTaz_0_3G30370 and ATTaz_0_3G46400 and ATTaz_0_4G14310 and AtCg00070 and AtCg00080 and AtCg00220 and AtCg00300 and AtCg00550 and AtCg00560 and AtCg00570 and AtCg00580 and AtCg00690 and AtCg00700

258. photosystem II, EC 1.10.3.9
   2 H2O, water [chloroplast] + 4 H+, proton [chloroplast] + 4 Photon [chloroplast] + 2 Plastoquinone-9 [chloroplast] + 0.00847227 prot_G00279 [chloroplast] + 0.0043989 prot_G00287 [chloroplast] + 0.00585607 prot_G00307 [chloroplast] + 0.00411388 prot_G00566 [chloroplast] + 0.00354605 prot_G00567 [chloroplast] + 0.00863284 prot_G00585 [chloroplast] + 0.00334461 prot_G00915 [chloroplast] + 0.00721216 prot_G01119 [chloroplast] + 0.0106272 prot_G01304 [chloroplast] + 0.0170967 prot_G01604 [chloroplast] + 0.0118793 prot_G01643 [chloroplast] + 0.00340117 prot_G01676 [chloroplast] + 0.0266649 prot_G01705 [chloroplast] + 0.0114665 prot_G01724 [chloroplast] + 0.00342562 prot_P56779 [chloroplast] + 0.00150243 prot_P56781 [chloroplast] + 0.0025454 prot_P56782 [chloroplast] + 0.00239724 prot_P56790 [chloroplast] + 0.00163125 prot_P60129 [chloroplast] + 0.00139477 prot_P61839 [chloroplast] + 0.00161446 prot_P62095 [chloroplast] + 0.00152104 prot_P62100 [chloroplast] + 0.00138054 prot_P62109 [chloroplast] + 0.00172321 prot_P62113 [chloroplast] → O2, oxygen [chloroplast] + 4 H+, proton [thylakoidLumen] + 2 Plastoquinol-9 [chloroplast]
   Genes: ATTaz_0_CG10310 and ATTaz_0_CG10360 and ATTaz_0_CG10850 and ATTaz_0_CG10860 and ATTaz_0_CG11200 and ATTaz_0_1G42060 and ATTaz_0_1G59500 and ATTaz_0_1G70150 and ATTaz_0_2G13910 and ATTaz_0_2G29660 and ATTaz_0_2G29860 and ATTaz_0_3G30370 and ATTaz_0_4G28460 and ATTaz_0_5G64940 and AtCg00070 and AtCg00080 and AtCg00220 and AtCg00300 and AtCg00550 and AtCg00560 and AtCg00570 and AtCg00580 and AtCg00690 and AtCg00700

259. photosystem II, EC 1.10.3.9
   2 H2O, water [chloroplast] + 4 H+, proton [chloroplast] + 4 Photon [chloroplast] + 2 Plastoquinone-9 [chloroplast] + 0.00847227 prot_G00279 [chloroplast] + 0.0043989 prot_G00287 [chloroplast] + 0.00585607 prot_G00307 [chloroplast] + 0.00411388 prot_G00566 [chloroplast] + 0.00354605 prot_G00567 [chloroplast] + 0.00863284 prot_G00585 [chloroplast] + 0.00334461 prot_G00915 [chloroplast] + 0.00721216 prot_G01119 [chloroplast] + 0.0106272 prot_G01304 [chloroplast] + 0.00340117 prot_G01624 [chloroplast] + 0.0118793 prot_G01641 [chloroplast] + 0.0266649 prot_G01705 [chloroplast] + 0.0170967 prot_G01706 [chloroplast] + 0.0114665 prot_G01724 [chloroplast] + 0.00342562 prot_P56779 [chloroplast] + 0.00150243 prot_P56781 [chloroplast] + 0.0025454 prot_P56782 [chloroplast] + 0.00239724 prot_P56790 [chloroplast] + 0.00163125 prot_P60129 [chloroplast] + 0.00139477 prot_P61839 [chloroplast] + 0.00161446 prot_P62095 [chloroplast] + 0.00152104 prot_P62100 [chloroplast] + 0.00138054 prot_P62109 [chloroplast] + 0.00172321 prot_P62113 [chloroplast] → O2, oxygen [chloroplast] + 4 H+, proton [thylakoidLumen] + 2 Plastoquinol-9 [chloroplast]
   Genes: ATTaz_0_CG10050 and ATTaz_0_CG10310 and ATTaz_0_CG10360 and ATTaz_0_CG10570 and ATTaz_0_CG10990 and ATTaz_0_1G42060 and ATTaz_0_1G59500 and ATTaz_0_1G70150 and ATTaz_0_2G13910 and ATTaz_0_2G29660 and ATTaz_0_2G29860 and ATTaz_0_3G30370 and ATTaz_0_4G28460 and ATTaz_0_5G64940 and AtCg00070 and AtCg00080 and AtCg00220 and AtCg00300 and AtCg00550 and AtCg00560 and AtCg00570 and AtCg00580 and AtCg00690 and AtCg00700

260. photosystem II, EC 1.10.3.9
   2 H2O, water [chloroplast] + 4 H+, proton [chloroplast] + 4 Photon [chloroplast] + 2 Plastoquinone-9 [chloroplast] + 0.00851752 prot_G00277 [chloroplast] + 0.00847227 prot_G00279 [chloroplast] + 0.0043989 prot_G00287 [chloroplast] + 0.00585607 prot_G00307 [chloroplast] + 0.00411388 prot_G00566 [chloroplast] + 0.00354605 prot_G00567 [chloroplast] + 0.0105903 prot_G00714 [chloroplast] + 0.00334461 prot_G00915 [chloroplast] + 0.00747528 prot_G01159 [chloroplast] + 0.00340117 prot_G01583 [chloroplast] + 0.0170967 prot_G01589 [chloroplast] + 0.00884852 prot_G01678 [chloroplast] + 0.0118793 prot_G01703 [chloroplast] + 0.0266649 prot_G01705 [chloroplast] + 0.00342562 prot_P56779 [chloroplast] + 0.00150243 prot_P56781 [chloroplast] + 0.0025454 prot_P56782 [chloroplast] + 0.00239724 prot_P56790 [chloroplast] + 0.00163125 prot_P60129 [chloroplast] + 0.00139477 prot_P61839 [chloroplast] + 0.00161446 prot_P62095 [chloroplast] + 0.00152104 prot_P62100 [chloroplast] + 0.00138054 prot_P62109 [chloroplast] + 0.00172321 prot_P62113 [chloroplast] → O2, oxygen [chloroplast] + 4 H+, proton [thylakoidLumen] + 2 Plastoquinol-9 [chloroplast]
   Genes: ATTaz_0_CG10110 and ATTaz_0_CG10250 and ATTaz_0_CG10360 and ATTaz_0_CG10700 and ATTaz_0_CG11080 and ATTaz_0_1G15460 and ATTaz_0_1G42060 and ATTaz_0_1G59500 and ATTaz_0_1G70150 and ATTaz_0_2G13910 and ATTaz_0_2G29660 and ATTaz_0_3G30370 and ATTaz_0_3G46400 and ATTaz_0_4G14310 and AtCg00070 and AtCg00080 and AtCg00220 and AtCg00300 and AtCg00550 and AtCg00560 and AtCg00570 and AtCg00580 and AtCg00690 and AtCg00700

261. photosystem II, EC 1.10.3.9
   2 H2O, water [chloroplast] + 4 H+, proton [chloroplast] + 4 Photon [chloroplast] + 2 Plastoquinone-9 [chloroplast] + 0.00851752 prot_G00277 [chloroplast] + 0.00847227 prot_G00279 [chloroplast] + 0.0043989 prot_G00287 [chloroplast] + 0.00585607 prot_G00307 [chloroplast] + 0.00411388 prot_G00566 [chloroplast] + 0.00354605 prot_G00567 [chloroplast] + 0.0105903 prot_G00714 [chloroplast] + 0.00334461 prot_G00915 [chloroplast] + 0.00747528 prot_G01159 [chloroplast] + 0.00340117 prot_G01583 [chloroplast] + 0.0170967 prot_G01589 [chloroplast] + 0.0118793 prot_G01641 [chloroplast] + 0.0266649 prot_G01705 [chloroplast] + 0.0114665 prot_G01724 [chloroplast] + 0.00342562 prot_P56779 [chloroplast] + 0.00150243 prot_P56781 [chloroplast] + 0.0025454 prot_P56782 [chloroplast] + 0.00239724 prot_P56790 [chloroplast] + 0.00163125 prot_P60129 [chloroplast] + 0.00139477 prot_P61839 [chloroplast] + 0.00161446 prot_P62095 [chloroplast] + 0.00152104 prot_P62100 [chloroplast] + 0.00138054 prot_P62109 [chloroplast] + 0.00172321 prot_P62113 [chloroplast] → O2, oxygen [chloroplast] + 4 H+, proton [thylakoidLumen] + 2 Plastoquinol-9 [chloroplast]
   Genes: ATTaz_0_CG10050 and ATTaz_0_CG10310 and ATTaz_0_CG10360 and ATTaz_0_CG10700 and ATTaz_0_CG11080 and ATTaz_0_1G15460 and ATTaz_0_1G42060 and ATTaz_0_1G59500 and ATTaz_0_1G70150 and ATTaz_0_2G13910 and ATTaz_0_2G29660 and ATTaz_0_3G30370 and ATTaz_0_3G46400 and ATTaz_0_4G14310 and AtCg00070 and AtCg00080 and AtCg00220 and AtCg00300 and AtCg00550 and AtCg00560 and AtCg00570 and AtCg00580 and AtCg00690 and AtCg00700

262. photosystem II, EC 1.10.3.9
   2 H2O, water [chloroplast] + 4 H+, proton [chloroplast] + 4 Photon [chloroplast] + 2 Plastoquinone-9 [chloroplast] + 0.00851752 prot_G00277 [chloroplast] + 0.00847227 prot_G00279 [chloroplast] + 0.0043989 prot_G00287 [chloroplast] + 0.00585607 prot_G00307 [chloroplast] + 0.00411388 prot_G00566 [chloroplast] + 0.00354605 prot_G00567 [chloroplast] + 0.0105903 prot_G00714 [chloroplast] + 0.00334461 prot_G00915 [chloroplast] + 0.00747528 prot_G01159 [chloroplast] + 0.0170967 prot_G01604 [chloroplast] + 0.00340117 prot_G01676 [chloroplast] + 0.0118793 prot_G01703 [chloroplast] + 0.0266649 prot_G01705 [chloroplast] + 0.0114665 prot_G01724 [chloroplast] + 0.00342562 prot_P56779 [chloroplast] + 0.00150243 prot_P56781 [chloroplast] + 0.0025454 prot_P56782 [chloroplast] + 0.00239724 prot_P56790 [chloroplast] + 0.00163125 prot_P60129 [chloroplast] + 0.00139477 prot_P61839 [chloroplast] + 0.00161446 prot_P62095 [chloroplast] + 0.00152104 prot_P62100 [chloroplast] + 0.00138054 prot_P62109 [chloroplast] + 0.00172321 prot_P62113 [chloroplast] → O2, oxygen [chloroplast] + 4 H+, proton [thylakoidLumen] + 2 Plastoquinol-9 [chloroplast]
   Genes: ATTaz_0_CG10110 and ATTaz_0_CG10310 and ATTaz_0_CG10360 and ATTaz_0_CG10850 and ATTaz_0_CG10860 and ATTaz_0_1G15460 and ATTaz_0_1G42060 and ATTaz_0_1G59500 and ATTaz_0_1G70150 and ATTaz_0_2G13910 and ATTaz_0_2G29660 and ATTaz_0_3G30370 and ATTaz_0_3G46400 and ATTaz_0_4G14310 and AtCg00070 and AtCg00080 and AtCg00220 and AtCg00300 and AtCg00550 and AtCg00560 and AtCg00570 and AtCg00580 and AtCg00690 and AtCg00700

263. photosystem II, EC 1.10.3.9
   2 H2O, water [chloroplast] + 4 H+, proton [chloroplast] + 4 Photon [chloroplast] + 2 Plastoquinone-9 [chloroplast] + 0.00851752 prot_G00277 [chloroplast] + 0.00847227 prot_G00279 [chloroplast] + 0.0043989 prot_G00287 [chloroplast] + 0.00585607 prot_G00307 [chloroplast] + 0.00411388 prot_G00566 [chloroplast] + 0.00354605 prot_G00567 [chloroplast] + 0.0105903 prot_G00714 [chloroplast] + 0.00334461 prot_G00915 [chloroplast] + 0.00747528 prot_G01159 [chloroplast] + 0.00340117 prot_G01626 [chloroplast] + 0.0118793 prot_G01703 [chloroplast] + 0.0266649 prot_G01705 [chloroplast] + 0.0170967 prot_G01706 [chloroplast] + 0.0114665 prot_G01724 [chloroplast] + 0.00342562 prot_P56779 [chloroplast] + 0.00150243 prot_P56781 [chloroplast] + 0.0025454 prot_P56782 [chloroplast] + 0.00239724 prot_P56790 [chloroplast] + 0.00163125 prot_P60129 [chloroplast] + 0.00139477 prot_P61839 [chloroplast] + 0.00161446 prot_P62095 [chloroplast] + 0.00152104 prot_P62100 [chloroplast] + 0.00138054 prot_P62109 [chloroplast] + 0.00172321 prot_P62113 [chloroplast] → O2, oxygen [chloroplast] + 4 H+, proton [thylakoidLumen] + 2 Plastoquinol-9 [chloroplast]
   Genes: ATTaz_0_CG10110 and ATTaz_0_CG10310 and ATTaz_0_CG10360 and ATTaz_0_CG10710 and ATTaz_0_CG10990 and ATTaz_0_1G15460 and ATTaz_0_1G42060 and ATTaz_0_1G59500 and ATTaz_0_1G70150 and ATTaz_0_2G13910 and ATTaz_0_2G29660 and ATTaz_0_3G30370 and ATTaz_0_3G46400 and ATTaz_0_4G14310 and AtCg00070 and AtCg00080 and AtCg00220 and AtCg00300 and AtCg00550 and AtCg00560 and AtCg00570 and AtCg00580 and AtCg00690 and AtCg00700

264. photosystem II, EC 1.10.3.9
   2 H2O, water [chloroplast] + 4 H+, proton [chloroplast] + 4 Photon [chloroplast] + 2 Plastoquinone-9 [chloroplast] + 0.00851752 prot_G00277 [chloroplast] + 0.00847227 prot_G00279 [chloroplast] + 0.0043989 prot_G00287 [chloroplast] + 0.00585607 prot_G00307 [chloroplast] + 0.00411388 prot_G00566 [chloroplast] + 0.00354605 prot_G00567 [chloroplast] + 0.0105903 prot_G00714 [chloroplast] + 0.00334461 prot_G00915 [chloroplast] + 0.00747528 prot_G01159 [chloroplast] + 0.0170967 prot_G01589 [chloroplast] + 0.00340117 prot_G01683 [chloroplast] + 0.0118793 prot_G01703 [chloroplast] + 0.0266649 prot_G01705 [chloroplast] + 0.0114665 prot_G01724 [chloroplast] + 0.00342562 prot_P56779 [chloroplast] + 0.00150243 prot_P56781 [chloroplast] + 0.0025454 prot_P56782 [chloroplast] + 0.00239724 prot_P56790 [chloroplast] + 0.00163125 prot_P60129 [chloroplast] + 0.00139477 prot_P61839 [chloroplast] + 0.00161446 prot_P62095 [chloroplast] + 0.00152104 prot_P62100 [chloroplast] + 0.00138054 prot_P62109 [chloroplast] + 0.00172321 prot_P62113 [chloroplast] → O2, oxygen [chloroplast] + 4 H+, proton [thylakoidLumen] + 2 Plastoquinol-9 [chloroplast]
   Genes: ATTaz_0_CG10110 and ATTaz_0_CG10310 and ATTaz_0_CG10360 and ATTaz_0_CG10700 and ATTaz_0_CG11000 and ATTaz_0_1G15460 and ATTaz_0_1G42060 and ATTaz_0_1G59500 and ATTaz_0_1G70150 and ATTaz_0_2G13910 and ATTaz_0_2G29660 and ATTaz_0_3G30370 and ATTaz_0_3G46400 and ATTaz_0_4G14310 and AtCg00070 and AtCg00080 and AtCg00220 and AtCg00300 and AtCg00550 and AtCg00560 and AtCg00570 and AtCg00580 and AtCg00690 and AtCg00700

265. photosystem II, EC 1.10.3.9
   2 H2O, water [chloroplast] + 4 H+, proton [chloroplast] + 4 Photon [chloroplast] + 2 Plastoquinone-9 [chloroplast] + 0.00851752 prot_G00277 [chloroplast] + 0.00847227 prot_G00279 [chloroplast] + 0.0043989 prot_G00287 [chloroplast] + 0.00585607 prot_G00307 [chloroplast] + 0.00411388 prot_G00566 [chloroplast] + 0.00354605 prot_G00567 [chloroplast] + 0.0105903 prot_G00714 [chloroplast] + 0.00334461 prot_G00915 [chloroplast] + 0.00747528 prot_G01159 [chloroplast] + 0.00340117 prot_G01583 [chloroplast] + 0.0170967 prot_G01597 [chloroplast] + 0.011025 prot_G01648 [chloroplast] + 0.00884852 prot_G01678 [chloroplast] + 0.0266649 prot_G01705 [chloroplast] + 0.00342562 prot_P56779 [chloroplast] + 0.00150243 prot_P56781 [chloroplast] + 0.0025454 prot_P56782 [chloroplast] + 0.00239724 prot_P56790 [chloroplast] + 0.00163125 prot_P60129 [chloroplast] + 0.00139477 prot_P61839 [chloroplast] + 0.00161446 prot_P62095 [chloroplast] + 0.00152104 prot_P62100 [chloroplast] + 0.00138054 prot_P62109 [chloroplast] + 0.00172321 prot_P62113 [chloroplast] → O2, oxygen [chloroplast] + 4 H+, proton [thylakoidLumen] + 2 Plastoquinol-9 [chloroplast]
   Genes: ATTaz_0_CG10190 and ATTaz_0_CG10250 and ATTaz_0_CG10360 and ATTaz_0_CG10560 and ATTaz_0_CG11080 and ATTaz_0_1G15460 and ATTaz_0_1G42060 and ATTaz_0_1G59500 and ATTaz_0_1G70150 and ATTaz_0_2G13910 and ATTaz_0_2G29660 and ATTaz_0_3G30370 and ATTaz_0_3G46400 and ATTaz_0_4G14310 and AtCg00070 and AtCg00080 and AtCg00220 and AtCg00300 and AtCg00550 and AtCg00560 and AtCg00570 and AtCg00580 and AtCg00690 and AtCg00700

266. photosystem II, EC 1.10.3.9
   2 H2O, water [chloroplast] + 4 H+, proton [chloroplast] + 4 Photon [chloroplast] + 2 Plastoquinone-9 [chloroplast] + 0.00851752 prot_G00277 [chloroplast] + 0.00847227 prot_G00279 [chloroplast] + 0.0043989 prot_G00287 [chloroplast] + 0.00585607 prot_G00307 [chloroplast] + 0.00411388 prot_G00566 [chloroplast] + 0.00354605 prot_G00567 [chloroplast] + 0.0105903 prot_G00714 [chloroplast] + 0.00334461 prot_G00915 [chloroplast] + 0.00747528 prot_G01159 [chloroplast] + 0.00340117 prot_G01583 [chloroplast] + 0.0170967 prot_G01589 [chloroplast] + 0.0118793 prot_G01641 [chloroplast] + 0.00884852 prot_G01678 [chloroplast] + 0.0266649 prot_G01705 [chloroplast] + 0.00342562 prot_P56779 [chloroplast] + 0.00150243 prot_P56781 [chloroplast] + 0.0025454 prot_P56782 [chloroplast] + 0.00239724 prot_P56790 [chloroplast] + 0.00163125 prot_P60129 [chloroplast] + 0.00139477 prot_P61839 [chloroplast] + 0.00161446 prot_P62095 [chloroplast] + 0.00152104 prot_P62100 [chloroplast] + 0.00138054 prot_P62109 [chloroplast] + 0.00172321 prot_P62113 [chloroplast] → O2, oxygen [chloroplast] + 4 H+, proton [thylakoidLumen] + 2 Plastoquinol-9 [chloroplast]
   Genes: ATTaz_0_CG10050 and ATTaz_0_CG10250 and ATTaz_0_CG10360 and ATTaz_0_CG10700 and ATTaz_0_CG11080 and ATTaz_0_1G15460 and ATTaz_0_1G42060 and ATTaz_0_1G59500 and ATTaz_0_1G70150 and ATTaz_0_2G13910 and ATTaz_0_2G29660 and ATTaz_0_3G30370 and ATTaz_0_3G46400 and ATTaz_0_4G14310 and AtCg00070 and AtCg00080 and AtCg00220 and AtCg00300 and AtCg00550 and AtCg00560 and AtCg00570 and AtCg00580 and AtCg00690 and AtCg00700

267. photosystem II, EC 1.10.3.9
   2 H2O, water [chloroplast] + 4 H+, proton [chloroplast] + 4 Photon [chloroplast] + 2 Plastoquinone-9 [chloroplast] + 0.00851752 prot_G00277 [chloroplast] + 0.00847227 prot_G00279 [chloroplast] + 0.0043989 prot_G00287 [chloroplast] + 0.00585607 prot_G00307 [chloroplast] + 0.00411388 prot_G00566 [chloroplast] + 0.00354605 prot_G00567 [chloroplast] + 0.0105903 prot_G00714 [chloroplast] + 0.00334461 prot_G00915 [chloroplast] + 0.00747528 prot_G01159 [chloroplast] + 0.0170967 prot_G01604 [chloroplast] + 0.00340117 prot_G01676 [chloroplast] + 0.00884852 prot_G01678 [chloroplast] + 0.0118793 prot_G01703 [chloroplast] + 0.0266649 prot_G01705 [chloroplast] + 0.00342562 prot_P56779 [chloroplast] + 0.00150243 prot_P56781 [chloroplast] + 0.0025454 prot_P56782 [chloroplast] + 0.00239724 prot_P56790 [chloroplast] + 0.00163125 prot_P60129 [chloroplast] + 0.00139477 prot_P61839 [chloroplast] + 0.00161446 prot_P62095 [chloroplast] + 0.00152104 prot_P62100 [chloroplast] + 0.00138054 prot_P62109 [chloroplast] + 0.00172321 prot_P62113 [chloroplast] → O2, oxygen [chloroplast] + 4 H+, proton [thylakoidLumen] + 2 Plastoquinol-9 [chloroplast]
   Genes: ATTaz_0_CG10110 and ATTaz_0_CG10250 and ATTaz_0_CG10360 and ATTaz_0_CG10850 and ATTaz_0_CG10860 and ATTaz_0_1G15460 and ATTaz_0_1G42060 and ATTaz_0_1G59500 and ATTaz_0_1G70150 and ATTaz_0_2G13910 and ATTaz_0_2G29660 and ATTaz_0_3G30370 and ATTaz_0_3G46400 and ATTaz_0_4G14310 and AtCg00070 and AtCg00080 and AtCg00220 and AtCg00300 and AtCg00550 and AtCg00560 and AtCg00570 and AtCg00580 and AtCg00690 and AtCg00700

268. photosystem II, EC 1.10.3.9
   2 H2O, water [chloroplast] + 4 H+, proton [chloroplast] + 4 Photon [chloroplast] + 2 Plastoquinone-9 [chloroplast] + 0.00851752 prot_G00277 [chloroplast] + 0.00847227 prot_G00279 [chloroplast] + 0.0043989 prot_G00287 [chloroplast] + 0.00585607 prot_G00307 [chloroplast] + 0.00411388 prot_G00566 [chloroplast] + 0.00354605 prot_G00567 [chloroplast] + 0.0105903 prot_G00714 [chloroplast] + 0.00334461 prot_G00915 [chloroplast] + 0.00747528 prot_G01159 [chloroplast] + 0.0170967 prot_G01604 [chloroplast] + 0.0118793 prot_G01641 [chloroplast] + 0.00340117 prot_G01676 [chloroplast] + 0.0266649 prot_G01705 [chloroplast] + 0.0114665 prot_G01724 [chloroplast] + 0.00342562 prot_P56779 [chloroplast] + 0.00150243 prot_P56781 [chloroplast] + 0.0025454 prot_P56782 [chloroplast] + 0.00239724 prot_P56790 [chloroplast] + 0.00163125 prot_P60129 [chloroplast] + 0.00139477 prot_P61839 [chloroplast] + 0.00161446 prot_P62095 [chloroplast] + 0.00152104 prot_P62100 [chloroplast] + 0.00138054 prot_P62109 [chloroplast] + 0.00172321 prot_P62113 [chloroplast] → O2, oxygen [chloroplast] + 4 H+, proton [thylakoidLumen] + 2 Plastoquinol-9 [chloroplast]
   Genes: ATTaz_0_CG10050 and ATTaz_0_CG10310 and ATTaz_0_CG10360 and ATTaz_0_CG10850 and ATTaz_0_CG10860 and ATTaz_0_1G15460 and ATTaz_0_1G42060 and ATTaz_0_1G59500 and ATTaz_0_1G70150 and ATTaz_0_2G13910 and ATTaz_0_2G29660 and ATTaz_0_3G30370 and ATTaz_0_3G46400 and ATTaz_0_4G14310 and AtCg00070 and AtCg00080 and AtCg00220 and AtCg00300 and AtCg00550 and AtCg00560 and AtCg00570 and AtCg00580 and AtCg00690 and AtCg00700

269. photosystem II, EC 1.10.3.9
   2 H2O, water [chloroplast] + 4 H+, proton [chloroplast] + 4 Photon [chloroplast] + 2 Plastoquinone-9 [chloroplast] + 0.00851752 prot_G00277 [chloroplast] + 0.00847227 prot_G00279 [chloroplast] + 0.0043989 prot_G00287 [chloroplast] + 0.00585607 prot_G00307 [chloroplast] + 0.00411388 prot_G00566 [chloroplast] + 0.00354605 prot_G00567 [chloroplast] + 0.0105903 prot_G00714 [chloroplast] + 0.00334461 prot_G00915 [chloroplast] + 0.00747528 prot_G01159 [chloroplast] + 0.0170967 prot_G01604 [chloroplast] + 0.00340117 prot_G01626 [chloroplast] + 0.011025 prot_G01648 [chloroplast] + 0.0266649 prot_G01705 [chloroplast] + 0.0114665 prot_G01724 [chloroplast] + 0.00342562 prot_P56779 [chloroplast] + 0.00150243 prot_P56781 [chloroplast] + 0.0025454 prot_P56782 [chloroplast] + 0.00239724 prot_P56790 [chloroplast] + 0.00163125 prot_P60129 [chloroplast] + 0.00139477 prot_P61839 [chloroplast] + 0.00161446 prot_P62095 [chloroplast] + 0.00152104 prot_P62100 [chloroplast] + 0.00138054 prot_P62109 [chloroplast] + 0.00172321 prot_P62113 [chloroplast] → O2, oxygen [chloroplast] + 4 H+, proton [thylakoidLumen] + 2 Plastoquinol-9 [chloroplast]
   Genes: ATTaz_0_CG10190 and ATTaz_0_CG10310 and ATTaz_0_CG10360 and ATTaz_0_CG10710 and ATTaz_0_CG10850 and ATTaz_0_1G15460 and ATTaz_0_1G42060 and ATTaz_0_1G59500 and ATTaz_0_1G70150 and ATTaz_0_2G13910 and ATTaz_0_2G29660 and ATTaz_0_3G30370 and ATTaz_0_3G46400 and ATTaz_0_4G14310 and AtCg00070 and AtCg00080 and AtCg00220 and AtCg00300 and AtCg00550 and AtCg00560 and AtCg00570 and AtCg00580 and AtCg00690 and AtCg00700

270. photosystem II, EC 1.10.3.9
   2 H2O, water [chloroplast] + 4 H+, proton [chloroplast] + 4 Photon [chloroplast] + 2 Plastoquinone-9 [chloroplast] + 0.00847227 prot_G00279 [chloroplast] + 0.0043989 prot_G00287 [chloroplast] + 0.00585607 prot_G00307 [chloroplast] + 0.00411388 prot_G00566 [chloroplast] + 0.00354605 prot_G00567 [chloroplast] + 0.00863284 prot_G00585 [chloroplast] + 0.00334461 prot_G00915 [chloroplast] + 0.00721216 prot_G01119 [chloroplast] + 0.0106272 prot_G01304 [chloroplast] + 0.0170967 prot_G01597 [chloroplast] + 0.0118793 prot_G01641 [chloroplast] + 0.00340117 prot_G01683 [chloroplast] + 0.0266649 prot_G01705 [chloroplast] + 0.0114665 prot_G01724 [chloroplast] + 0.00342562 prot_P56779 [chloroplast] + 0.00150243 prot_P56781 [chloroplast] + 0.0025454 prot_P56782 [chloroplast] + 0.00239724 prot_P56790 [chloroplast] + 0.00163125 prot_P60129 [chloroplast] + 0.00139477 prot_P61839 [chloroplast] + 0.00161446 prot_P62095 [chloroplast] + 0.00152104 prot_P62100 [chloroplast] + 0.00138054 prot_P62109 [chloroplast] + 0.00172321 prot_P62113 [chloroplast] → O2, oxygen [chloroplast] + 4 H+, proton [thylakoidLumen] + 2 Plastoquinol-9 [chloroplast]
   Genes: ATTaz_0_CG10050 and ATTaz_0_CG10310 and ATTaz_0_CG10360 and ATTaz_0_CG10560 and ATTaz_0_CG11000 and ATTaz_0_1G42060 and ATTaz_0_1G59500 and ATTaz_0_1G70150 and ATTaz_0_2G13910 and ATTaz_0_2G29660 and ATTaz_0_2G29860 and ATTaz_0_3G30370 and ATTaz_0_4G28460 and ATTaz_0_5G64940 and AtCg00070 and AtCg00080 and AtCg00220 and AtCg00300 and AtCg00550 and AtCg00560 and AtCg00570 and AtCg00580 and AtCg00690 and AtCg00700

271. photosystem II, EC 1.10.3.9
   2 H2O, water [chloroplast] + 4 H+, proton [chloroplast] + 4 Photon [chloroplast] + 2 Plastoquinone-9 [chloroplast] + 0.00851752 prot_G00277 [chloroplast] + 0.00847227 prot_G00279 [chloroplast] + 0.0043989 prot_G00287 [chloroplast] + 0.00585607 prot_G00307 [chloroplast] + 0.00411388 prot_G00566 [chloroplast] + 0.00354605 prot_G00567 [chloroplast] + 0.0105903 prot_G00714 [chloroplast] + 0.00334461 prot_G00915 [chloroplast] + 0.00747528 prot_G01159 [chloroplast] + 0.0170967 prot_G01589 [chloroplast] + 0.011025 prot_G01648 [chloroplast] + 0.00340117 prot_G01676 [chloroplast] + 0.0266649 prot_G01705 [chloroplast] + 0.0114665 prot_G01724 [chloroplast] + 0.00342562 prot_P56779 [chloroplast] + 0.00150243 prot_P56781 [chloroplast] + 0.0025454 prot_P56782 [chloroplast] + 0.00239724 prot_P56790 [chloroplast] + 0.00163125 prot_P60129 [chloroplast] + 0.00139477 prot_P61839 [chloroplast] + 0.00161446 prot_P62095 [chloroplast] + 0.00152104 prot_P62100 [chloroplast] + 0.00138054 prot_P62109 [chloroplast] + 0.00172321 prot_P62113 [chloroplast] → O2, oxygen [chloroplast] + 4 H+, proton [thylakoidLumen] + 2 Plastoquinol-9 [chloroplast]
   Genes: ATTaz_0_CG10190 and ATTaz_0_CG10310 and ATTaz_0_CG10360 and ATTaz_0_CG10700 and ATTaz_0_CG10860 and ATTaz_0_1G15460 and ATTaz_0_1G42060 and ATTaz_0_1G59500 and ATTaz_0_1G70150 and ATTaz_0_2G13910 and ATTaz_0_2G29660 and ATTaz_0_3G30370 and ATTaz_0_3G46400 and ATTaz_0_4G14310 and AtCg00070 and AtCg00080 and AtCg00220 and AtCg00300 and AtCg00550 and AtCg00560 and AtCg00570 and AtCg00580 and AtCg00690 and AtCg00700